One subsystem of AGORA 1.03 Lachnospira multipara ATCC 19207, a genome-scale metabolic model of Lachnospira multipara ATCC 19207: 13 reactions and 17 genes.

1. aspartate kinase, irreversible
   L-aspartate(1-) + ATP => 4-Phospho-L-aspartate + ADP  (cytosol)
   Genes: g.209041.CDS.2459 or g.209041.CDS.1518

2. aspartate-semialdehyde dehydrogenase, EC 1.2.1.11
   L-Aspartate 4-semialdehyde + NADP+ + phosphate <=> 4-Phospho-L-aspartate + H+ + NADPH  (cytosol)
   Genes: g.209041.CDS.558 or g.209041.CDS.558

3. choline dehydrogenase, EC 1.1.1, 1.1.1.1
   Choline + NAD+ => betaine aldehyde + H+ + NADH  (cytosol)
   Genes: g.209041.CDS.1795 or g.209041.CDS.694 or g.209041.CDS.1253

4. glycine cleavage complex, EC 2.1.2.10
   S-Aminomethyldihydrolipoylprotein + 5,6,7,8-Tetrahydrofolate => Dihydrolipolprotein + 5,10-Methylenetetrahydrofolate + Ammonium  (cytosol)
   Genes: g.209041.CDS.154

5. Glycine Hydroxymethyltransferase, Reversible, EC 2.1.2.1
   L-serine + 5,6,7,8-Tetrahydrofolate <=> Glycine + H2O + 5,10-Methylenetetrahydrofolate  (cytosol)
   Genes: g.209041.CDS.1274

6. homoserine dehydrogenase (NADH)
   L-homoserine + NAD+ <=> L-Aspartate 4-semialdehyde + H+ + NADH  (cytosol)
   Genes: g.209041.CDS.2229 or g.209041.CDS.2229

7. homoserine dehydrogenase (NADPH), EC 1.1.1.3
   L-homoserine + NADP+ <=> L-Aspartate 4-semialdehyde + H+ + NADPH  (cytosol)
   Genes: g.209041.CDS.2229 or g.209041.CDS.2229

8. homoserine kinase, EC 2.7.1.39
   ATP + L-homoserine => ADP + H+ + O-phosphonato-L-homoserine(2-)  (cytosol)
   Genes: g.209041.CDS.1021

9. Threonine Synthase, EC 4.2.3.1
   H2O + O-phosphonato-L-homoserine(2-) => phosphate + L-threonine  (cytosol)
   Genes: g.209041.CDS.1549

10. L-Threonine Deaminase, EC 4.3.1.19
   L-threonine => 2-Oxobutanoate + Ammonium  (cytosol)
   Genes: g.209041.CDS.594

11. 3-Phospho-D-glycerateNAD+ 2-oxidoreductase
   3-Phospho-D-glycerate + NAD+ <=> 3-phosphonatooxypyruvate(3-) + H+ + NADH  (cytosol)
   Genes: g.209041.CDS.1779 or g.209041.CDS.1933 or g.209041.CDS.1449

12. Phosphoserine Transaminase, EC 2.6.1.52
   3-phosphonatooxypyruvate(3-) + L-glutamate(1-) => 2-Oxoglutarate + O-Phospho-L-serine  (cytosol)
   Genes: g.209041.CDS.1408

13. sarcosine oxidase, EC 1.5.3.1
   H2O + O2 + Sarcosine => formaldehyde + Glycine + Hydrogen peroxide  (cytosol)
   Genes: unknown gene and g.209041.CDS.391

Subsystem: Glycine, serine, alanine, and threonine metabolism